Terpenoid backbone biosynthesis in Methyloceanibacter caenitepidi
Subsystem of KBase model GCF_000828475.1, a genome-scale metabolic model of Methyloceanibacter caenitepidi. It holds 13 reactions and 7 genes.
The model file names no subsystems; reactions are grouped by the subsystem or pathway that their identifiers have in BiGG, VMH, KEGG or MetaCyc, so a group may be only a fragment of its pathway.

1. dimethyallyl diphosphate:NADP+ oxidoreductase (rxn04996_c0), EC 1.17.1.2
   NADPH + H+ + 1-Hydroxy-2-methyl-2-butenyl 4-diphosphate => H2O + NADP + DMAPP  (cytosol)
   Genes: GL4_RS04835

2. Isopentenyl-diphosphate delta3-delta2-isomerase (rxn00830_c0), EC 5.3.3.2
   Isopentenyldiphosphate <=> DMAPP  (cytosol)
   Genes: GL4_RS15075

3. Dimethylallyl-diphosphate:isopentenyl-diphosphate (rxn01213_c0), EC 2.5.1.1
   Isopentenyldiphosphate + DMAPP => PPi + H+ + Geranyldiphosphate  (cytosol)
   Genes: GL4_RS00140

4. Geranyl-diphosphate:isopentenyl-diphosphate geranyltrans-transferase (rxn01466_c0), EC 2.5.1.10
   Isopentenyldiphosphate + Geranyldiphosphate => PPi + H+ + Farnesyldiphosphate  (cytosol)
   Genes: GL4_RS00140

5. Undecaprenyl diphosphate synthase (rxn09345_c0), EC 2.5.1.31
   8 Isopentenyldiphosphate + Farnesyldiphosphate <=> 8 PPi + 8 H+ + Bactoprenyl diphosphate  (cytosol)
   Genes: GL4_RS10155

6. (2E,6E)-farnesyl-diphosphate:isopentenyl-diphosphate farnesyltranstransferase (adding 3 isopentenyl units) (rxn13477_c0), EC 2.5.1.83
   3 Isopentenyldiphosphate + Farnesyldiphosphate => 3 PPi + 3 H+ + all-trans-Hexaprenyl diphosphate  (cytosol)

7. 1-Deoxy-D-xylulose-5-phosphate isomeroreductase (rxn03958_c0), EC 1.1.1.267
   NADP + 2-C-methyl-D-erythritol4-phosphate <=> NADPH + H+ + 1-deoxy-D-xylulose5-phosphate  (cytosol)
   Genes: GL4_RS10165

8. 1-hydroxy-2-methyl-2-(E)-butenyl 4-diphosphate reductase (dmpp) (rxn08352_c0), EC 1.17.1.2
   NADH + H+ + 1-Hydroxy-2-methyl-2-butenyl 4-diphosphate => H2O + NAD + DMAPP  (cytosol)
   Genes: GL4_RS04835

9. isopentenyl-diphosphate:NAD+ oxidoreductase (rxn08756_c0), EC 1.17.1.2
   NADH + H+ + 1-Hydroxy-2-methyl-2-butenyl 4-diphosphate => H2O + NAD + Isopentenyldiphosphate  (cytosol)
   Genes: GL4_RS04835

10. CTP: 2-C-Methyl-D-erythritol 4-phosphate cytidylyltransferase (rxn03907_c0), EC 2.7.7.60
   CTP + 2-C-methyl-D-erythritol4-phosphate <=> PPi + 4--cytidine5-diphospho-2-C-methyl-D-erythritol  (cytosol)
   Genes: GL4_RS10400

11. ATP:4-(Cytidine 5'-diphospho)-2-C-methyl-D-erythritol 2-phosphotransferase (rxn03908_c0), EC 2.7.1.148
   ATP + 4--cytidine5-diphospho-2-C-methyl-D-erythritol <=> ADP + H+ + 2-phospho-4--cytidine5-diphospho-2-C-methyl-D-erythritol  (cytosol)
   Genes: GL4_RS04975

12. 2-Phospho-4-(cytidine 5'-diphospho)-2-C-methyl-D-erythritol CMP-lyase (cyclizing) (rxn03910_c0), EC 4.6.1.12
   2-phospho-4--cytidine5-diphospho-2-C-methyl-D-erythritol <=> CMP + 2-C-methyl-D-erythritol2-4-cyclodiphosphate  (cytosol)
   Genes: GL4_RS10400

13. isopentenyl-diphosphate:NAD(P)+ oxidoreductase (rxn04113_c0), EC 1.17.1.2
   NADPH + H+ + 1-Hydroxy-2-methyl-2-butenyl 4-diphosphate => H2O + NADP + Isopentenyldiphosphate  (cytosol)
   Genes: GL4_RS04835